Methane metabolism in Loigolactobacillus backii
Subsystem of Lactobacillus backii strain TMW 1.1989 (Tjmoutinho/Lactobacillus), a genome-scale metabolic model of Loigolactobacillus backii. It holds 3 reactions and 6 genes.
The model file names no subsystems; reactions are grouped by the subsystem or pathway that their identifiers have in BiGG, VMH, KEGG or MetaCyc, so a group may be only a fragment of its pathway.

1. ATP:D-fructose-6-phosphate 1-phosphotransferase (rxn00545_c), EC 2.7.1.11
   ATP + D-fructose-6-phosphate <=> ADP + H+ + D-fructose-1,6-bisphosphate  (cytosol)
   Genes: 375175_._20_._peg_._1808 or (375175_._20_._peg_._1290 or 375175_._20_._peg_._2241)

2. D-Fructose-1,6-bisphosphate 1-phosphohydrolase (rxn00549_c), EC 3.1.3.11
   H2O + D-fructose-1,6-bisphosphate => Phosphate + D-fructose-6-phosphate  (cytosol)
   Genes: 375175_._20_._peg_._286 or 375175_._20_._peg_._422

3. D-fructose-1,6-bisphosphate D-glyceraldehyde-3-phosphate-lyase (glycerone-phosphate-forming) (rxn00786_c), EC 4.1.2.13
   D-fructose-1,6-bisphosphate <=> Glycerone-phosphate + Glyceraldehyde3-phosphate  (cytosol)
   Genes: 375175_._20_._peg_._2243

Genes: 375175_._20_._peg_._1808, 375175_._20_._peg_._1290, 375175_._20_._peg_._2241, 375175_._20_._peg_._286, 375175_._20_._peg_._422, 375175_._20_._peg_._2243